One subsystem of AGORA2 Salmonella enterica subsp enterica serovar Agona str 46 E 09, a genome-scale metabolic model of Salmonella enterica subsp enterica serovar Agona str 46 E 09, version 2.01: 433 reactions (part 2 of 2).

- Glycerol 3-phosphate [periplasm] + H+ [periplasm] => Glycerol 3-phosphate [cytosol] + H+ [cytosol]. glycerol-3-phosphate transport in via proton symport irreversible, periplasmatic, no gene assigned.
- Gly-Cys [extracellular space] <=> Gly-Cys [periplasm]. Gly-Cys diffusion extracellular to periplasm, no gene assigned.
- ATP [cytosol] + Gly-Cys [periplasm] + H2O [cytosol] => ADP [cytosol] + Gly-Cys [cytosol] + H+ [cytosol] + phosphate [cytosol]. Gly-Cys ABC transporter, periplasmatic, no gene assigned.
- Glycerol [extracellular space] <=> Glycerol [periplasm]. Glycerol diffusion extracellular to periplasm, no gene assigned.
- Glycerol [cytosol] <=> Glycerol [periplasm]. Glycerol Transport via Channel, periplasmatic, no gene assigned.
- Glycyl-L-glutamine [extracellular space] <=> Glycyl-L-glutamine [periplasm]. Glycyl-L-glutamine diffusion extracellular to periplasm, no gene assigned.
- ATP [cytosol] + Glycyl-L-glutamine [periplasm] + H2O [cytosol] => ADP [cytosol] + Glycyl-L-glutamine [cytosol] + H+ [cytosol] + phosphate [cytosol]. Glycyl-L-glutamine transport via ABC system, periplasmatic, no gene assigned.
- Glycyl-L-glutamate [extracellular space] <=> Glycyl-L-glutamate [periplasm]. Glycyl-L-glutamate diffusion extracellular to periplasm, no gene assigned.
- ATP [cytosol] + Glycyl-L-glutamate [periplasm] + H2O [cytosol] => ADP [cytosol] + Glycyl-L-glutamate [cytosol] + H+ [cytosol] + phosphate [cytosol]. Glycyl-L-glutamate transport via ABC system, periplasmatic, no gene assigned.
- Glycylleucine [extracellular space] <=> Glycylleucine [periplasm]. Glycylleucine diffusion extracellular to periplasm, no gene assigned.
- Glycylleucine [periplasm] + H+ [periplasm] => Glycylleucine [cytosol] + H+ [cytosol]. Transport of Glycylleucine by the Apical Pept1 Amino Acid Transporters, periplasmatic, no gene assigned.
- Glycyl-L-methionine [extracellular space] <=> Glycyl-L-methionine [periplasm]. Glycyl-L-methionine diffusion extracellular to periplasm, no gene assigned.
- ATP [cytosol] + Glycyl-L-methionine [periplasm] + H2O [cytosol] => ADP [cytosol] + Glycyl-L-methionine [cytosol] + H+ [cytosol] + phosphate [cytosol]. Glycyl-L-methionine transport via ABC system, periplasmatic, no gene assigned.
- Glycylphenylalanine [extracellular space] <=> Glycylphenylalanine [periplasm]. Glycylphenylalanine diffusion extracellular to periplasm, no gene assigned.
- ATP [cytosol] + Glycylphenylalanine [periplasm] + H2O [cytosol] => ADP [cytosol] + Glycylphenylalanine [cytosol] + H+ [cytosol] + phosphate [cytosol]. Glycyl-L-phenylalanine transport via ABC system, periplasmatic, no gene assigned.
- Glycylproline [extracellular space] <=> Glycylproline [periplasm]. Glycylproline diffusion extracellular to periplasm, no gene assigned.
- ATP [cytosol] + Glycylproline [periplasm] + H2O [cytosol] => ADP [cytosol] + Glycylproline [cytosol] + H+ [cytosol] + phosphate [cytosol]. Glycyl-L-proline transport via ABC system, periplasmatic, no gene assigned.
- Glycyl-L-tyrosine [extracellular space] <=> Glycyl-L-tyrosine [periplasm]. Glycyl-L-tyrosine diffusion extracellular to periplasm, no gene assigned.
- ATP [cytosol] + Glycyl-L-tyrosine [periplasm] + H2O [cytosol] => ADP [cytosol] + Glycyl-L-tyrosine [cytosol] + H+ [cytosol] + phosphate [cytosol]. Glycyl-L-tyrosine transport via ABC system, periplasmatic, no gene assigned.
- Glycine [extracellular space] <=> Glycine [periplasm]. Glycine diffusion extracellular to periplasm, no gene assigned.
- Glycine [periplasm] + H+ [periplasm] <=> Glycine [cytosol] + H+ [cytosol]. Glycine Reversible Transport via Proton Symport, periplasmatic, no gene assigned.
- Guanosine [extracellular space] <=> Guanosine [periplasm]. Guanosine diffusion extracellular to periplasm, no gene assigned.
- Guanosine [periplasm] + H+ [periplasm] <=> Guanosine [cytosol] + H+ [cytosol]. Guanosine Transport in via Proton Symport Reversible, periplasmatic, no gene assigned.
- H2O [extracellular space] <=> H2O [periplasm]. Water diffusion extracellular to periplasm, no gene assigned.
- H2O [periplasm] <=> H2O [cytosol]. H2O Transport via Diffusion, periplasmatic, no gene assigned.
- Hydrogen sulfide [extracellular space] <=> Hydrogen sulfide [periplasm]. Hydrogen sulfide diffusion extracellular to periplasm, no gene assigned.
- Hydrogen sulfide [periplasm] <=> Hydrogen sulfide [cytosol]. h2s transport (diffusion), periplasmatic, no gene assigned.
- Hexadecanoate (n-C16:0) [extracellular space] <=> Hexadecanoate (n-C16:0) [periplasm]. Hexadecanoate (n-C16:0) diffusion extracellular to periplasm, no gene assigned.
- H+ [periplasm] + Hexadecanoate (n-C16:0) [periplasm] => H+ [cytosol] + Hexadecanoate (n-C16:0) [cytosol]. Hexadecanoate transport via proton symport, periplasmatic, no gene assigned.
- ATP [cytosol] + H2O [cytosol] + Hg2+ [cytosol] => ADP [cytosol] + H+ [cytosol] + Hg2+ [periplasm] + phosphate [cytosol]. Mercury (Hg+2) ABC transporter, periplasmatic, no gene assigned.
- Hg2+ [extracellular space] <=> Hg2+ [periplasm]. Hg2+ diffusion extracellular to periplasm, no gene assigned.
- L-histidine [extracellular space] <=> L-histidine [periplasm]. L-histidine diffusion extracellular to periplasm, no gene assigned.
- L-histidine [cytosol] <=> L-histidine [periplasm]. Transport of L-Histidine by Y+ Transporter, periplasmatic, no gene assigned.
- ATP [cytosol] + H2O [cytosol] + L-histidine [periplasm] => ADP [cytosol] + H+ [cytosol] + L-histidine [cytosol] + phosphate [cytosol]. L-histidine transport via ABC system, periplasmatic (EC 3.6.3.21), no gene assigned.
- H+ [periplasm] + L-histidine [periplasm] => H+ [cytosol] + L-histidine [cytosol]. L histidine transport in via proton symport, periplasmatic, no gene assigned.
- Hypoxanthine [extracellular space] <=> Hypoxanthine [periplasm]. Hypoxanthine diffusion extracellular to periplasm, no gene assigned.
- Hypoxanthine [periplasm] => Hypoxanthine [cytosol]. Hypoxanthine transport irreversible, periplasmatic, no gene assigned.
- H+ [extracellular space] <=> H+ [periplasm]. proton diffusion extracellular to periplasm, no gene assigned.
- L-Idonate [extracellular space] <=> L-Idonate [periplasm]. L-Idonate diffusion extracellular to periplasm, no gene assigned.
- H+ [periplasm] + L-Idonate [periplasm] <=> H+ [cytosol] + L-Idonate [cytosol]. L-idonate transport via proton symport, reversible, periplasmatic (EC 3.6.3), no gene assigned.
- L-isoleucine [extracellular space] <=> L-isoleucine [periplasm]. L-isoleucine diffusion extracellular to periplasm, no gene assigned.
- ATP [cytosol] + H2O [cytosol] + L-isoleucine [periplasm] => ADP [cytosol] + H+ [cytosol] + L-isoleucine [cytosol] + phosphate [cytosol]. L-isoleucine transport via ABC system, periplasmatic, no gene assigned.
- H+ [periplasm] + L-isoleucine [periplasm] <=> H+ [cytosol] + L-isoleucine [cytosol]. L-isoleucine reversible transport via proton symport, periplasmatic, no gene assigned.
- myo-inositol [extracellular space] <=> myo-inositol [periplasm]. myo-inositol diffusion extracellular to periplasm, no gene assigned.
- H+ [periplasm] + myo-inositol [periplasm] <=> H+ [cytosol] + myo-inositol [cytosol]. Transport of Inositol via Proton Symport, periplasmatic, no gene assigned.
- Inosine [extracellular space] <=> Inosine [periplasm]. Inosine diffusion extracellular to periplasm, no gene assigned.
- H+ [periplasm] + Inosine [periplasm] <=> H+ [cytosol] + Inosine [cytosol]. Inosine Transport in via Proton Symport, Reversible, periplasmatic, no gene assigned.
- Isoniazid [extracellular space] <=> Isoniazid [periplasm]. Isoniazid diffusion extracellular to periplasm, no gene assigned.
- Isoniazid [periplasm] <=> Isoniazid [cytosol]. Isoniazid permease, periplasmatic, no gene assigned.
- potassium [extracellular space] <=> potassium [periplasm]. potassium diffusion extracellular to periplasm, no gene assigned.
- potassium [periplasm] <=> potassium [cytosol]. potassium transport via uniport reversible (facilitated diffusion), periplasmatic, no gene assigned.
- H+ [periplasm] + potassium [cytosol] => H+ [cytosol] + potassium [periplasm]. potassium proton antiporter irreversible, periplasmatic, no gene assigned.
- D-lactate [extracellular space] <=> D-lactate [periplasm]. D-lactate diffusion extracellular to periplasm, no gene assigned.
- H+ [periplasm] + D-lactate [periplasm] <=> H+ [cytosol] + D-lactate [cytosol]. D-Lactate Transport via Proton Symport, periplasmatic, no gene assigned.
- L-lactate [extracellular space] <=> L-lactate [periplasm]. L-lactate diffusion extracellular to periplasm, no gene assigned.
- H+ [periplasm] + L-lactate [periplasm] <=> H+ [cytosol] + L-lactate [cytosol]. L-Lactate Reversible Transport via Proton Symport, periplasmatic, no gene assigned.
- L-leucine [extracellular space] <=> L-leucine [periplasm]. L-leucine diffusion extracellular to periplasm, no gene assigned.
- ATP [cytosol] + H2O [cytosol] + L-leucine [periplasm] => ADP [cytosol] + H+ [cytosol] + L-leucine [cytosol] + phosphate [cytosol]. L-leucine transport via ABC system, periplasmatic, no gene assigned.
- H+ [periplasm] + L-leucine [periplasm] <=> H+ [cytosol] + L-leucine [cytosol]. L-leucine reversible transport via proton symport, periplasmatic, no gene assigned.
- Glycodeoxycholic Acid [extracellular space] <=> Glycodeoxycholic Acid [periplasm]. Glycodeoxycholic Acid diffusion extracellular to periplasm, no gene assigned.
- Maltohexaose [extracellular space] <=> Maltohexaose [periplasm]. Maltohexaose diffusion extracellular to periplasm, no gene assigned.
- ATP [cytosol] + H2O [cytosol] + Maltohexaose [periplasm] => ADP [cytosol] + H+ [cytosol] + Maltohexaose [cytosol] + phosphate [cytosol]. maltohexaose transport via ABC system, periplasmatic, no gene assigned.
- maltotriose [extracellular space] <=> maltotriose [periplasm]. maltotriose diffusion extracellular to periplasm, no gene assigned.
- ATP [cytosol] + H2O [cytosol] + maltotriose [periplasm] => ADP [cytosol] + H+ [cytosol] + maltotriose [cytosol] + phosphate [cytosol]. Maltotriose transport via ABC system, periplasmatic (EC 3.6.3), no gene assigned.
- Maltose [extracellular space] <=> Maltose [periplasm]. Maltose diffusion extracellular to periplasm, no gene assigned.
- ATP [cytosol] + H2O [cytosol] + Maltose [periplasm] => ADP [cytosol] + H+ [cytosol] + Maltose [cytosol] + phosphate [cytosol]. maltose transport via ABC system, periplasmatic (EC 3.6.3.19), no gene assigned.
- Maltose [periplasm] + Phosphoenolpyruvate [cytosol] => Maltose 6-phosphate [cytosol] + Pyruvate [cytosol]. maltose transport via PEP:Pyr PTS, periplasmatic, no gene assigned.
- L-malate [extracellular space] <=> L-malate [periplasm]. (S)-malate(2-) diffusion extracellular to periplasm, no gene assigned.
- L-malate [periplasm] + Sodium [periplasm] <=> L-malate [cytosol] + Sodium [cytosol]. na1[c]/malate symporter, periplasmatic, no gene assigned.
- H+ [periplasm] + L-malate [periplasm] <=> H+ [cytosol] + L-malate [cytosol]. L-malate reversible transport via proton symport, periplasmatic, no gene assigned.
- 2 H+ [periplasm] + L-malate [periplasm] => 2 H+ [cytosol] + L-malate [cytosol]. Malate transport via proton symport (2 H), periplasmatic, no gene assigned.
- D-Mannose 6-phosphate [extracellular space] <=> D-Mannose 6-phosphate [periplasm]. D-Mannose 6-phosphate diffusion extracellular to periplasm, no gene assigned.
- D-Mannose 6-phosphate [periplasm] + 2 phosphate [cytosol] => D-Mannose 6-phosphate [cytosol] + 2 phosphate [periplasm]. Mannose-6-phosphate transport via phosphate antiport, periplasmatic, no gene assigned.
- mannotriose (beta-1,4) [extracellular space] <=> mannotriose (beta-1,4) [periplasm]. mannotriose (beta-1,4) diffusion extracellular to periplasm, no gene assigned.
- ATP [cytosol] + H2O [cytosol] + mannotriose (beta-1,4) [periplasm] => ADP [cytosol] + H+ [cytosol] + mannotriose (beta-1,4) [cytosol] + phosphate [cytosol]. mannotriose transport via ABC transporter, periplasmatic, no gene assigned.
- D-Mannose [extracellular space] <=> D-Mannose [periplasm]. D-Mannose diffusion extracellular to periplasm, no gene assigned.
- ATP [cytosol] + H2O [cytosol] + D-Mannose [periplasm] => ADP [cytosol] + H+ [cytosol] + D-Mannose [cytosol] + phosphate [cytosol]. mannose transport via ABC transporter, periplasmatic, no gene assigned.
- D-Mannose [periplasm] + Phosphoenolpyruvate [cytosol] => D-Mannose 6-phosphate [cytosol] + Pyruvate [cytosol]. D-mannose transport via PEP:Pyr PTS, periplasmatic, no gene assigned.
- Melibiose [extracellular space] <=> Melibiose [periplasm]. Melibiose diffusion extracellular to periplasm, no gene assigned.
- ATP [cytosol] + H2O [cytosol] + Melibiose [periplasm] => ADP [cytosol] + H+ [cytosol] + Melibiose [cytosol] + phosphate [cytosol]. melibiose transport via ABC system (import), periplasmatic, no gene assigned.
- H+ [periplasm] + Melibiose [periplasm] <=> H+ [cytosol] + Melibiose [cytosol]. Melibiose transport in via symport, reversible, periplasmatic, no gene assigned.
- methanol [extracellular space] <=> methanol [periplasm]. methanol diffusion extracellular to periplasm, no gene assigned.
- methanol [periplasm] <=> methanol [cytosol]. Methanol Diffusion, periplasmatic, no gene assigned.
- L-methionyl-L-alanine [extracellular space] <=> L-methionyl-L-alanine [periplasm]. L-methionyl-L-alanine diffusion extracellular to periplasm, no gene assigned.
- ATP [cytosol] + H2O [cytosol] + L-methionyl-L-alanine [periplasm] => ADP [cytosol] + H+ [cytosol] + L-methionyl-L-alanine [cytosol] + phosphate [cytosol]. L-methionyl-L-alanine transport via ABC system, periplasmatic, no gene assigned.
- L-methionine-R-sulfoxide [extracellular space] <=> L-methionine-R-sulfoxide [periplasm]. L-methionine-R-sulfoxide diffusion extracellular to periplasm, no gene assigned.
- ATP [cytosol] + H2O [cytosol] + L-methionine-R-sulfoxide [periplasm] => ADP [cytosol] + H+ [cytosol] + L-methionine-R-sulfoxide [cytosol] + phosphate [cytosol]. L-methionine R-oxide transport via ABC system, periplasmatic, no gene assigned.
- L-Methionine Sulfoxide [extracellular space] <=> L-Methionine Sulfoxide [periplasm]. L-Methionine Sulfoxide diffusion extracellular to periplasm, no gene assigned.
- ATP [cytosol] + H2O [cytosol] + L-Methionine Sulfoxide [periplasm] => ADP [cytosol] + H+ [cytosol] + L-Methionine Sulfoxide [cytosol] + phosphate [cytosol]. L-methionine S-oxide transport via ABC system, periplasmatic, no gene assigned.
- D-Methionine [extracellular space] <=> D-Methionine [periplasm]. D-Methionine diffusion extracellular to periplasm, no gene assigned.
- ATP [cytosol] + H2O [cytosol] + D-Methionine [periplasm] => ADP [cytosol] + H+ [cytosol] + D-Methionine [cytosol] + phosphate [cytosol]. D-methionine transport via ABC system, periplasmatic, no gene assigned.
- L-methionine [extracellular space] <=> L-methionine [periplasm]. L-methionine diffusion extracellular to periplasm, no gene assigned.
- magnesium [extracellular space] <=> magnesium [periplasm]. magnesium diffusion extracellular to periplasm, no gene assigned.
- ATP [cytosol] + H2O [cytosol] + magnesium [periplasm] => ADP [cytosol] + H+ [cytosol] + magnesium [cytosol] + phosphate [cytosol]. magnesium transport via ABC system, periplasmatic, no gene assigned.
- magnesium [cytosol] <=> magnesium [periplasm]. magnesium transport in/out via permease (no H+), periplasmatic, no gene assigned.
- Menaquinone 8 [cytosol] <=> Menaquinone 8 [periplasm]. Menaquinone Secretion/ Uptake (Menaquinone 8), periplasmatic, no gene assigned.
- Menaquinone 8 [extracellular space] <=> Menaquinone 8 [periplasm]. Menaquinone 8 diffusion extracellular to periplasm, no gene assigned.
- Mn2+ [extracellular space] <=> Mn2+ [periplasm]. Mn2+ diffusion extracellular to periplasm, no gene assigned.
- ATP [cytosol] + H2O [cytosol] + Mn2+ [periplasm] => ADP [cytosol] + H+ [cytosol] + Mn2+ [cytosol] + phosphate [cytosol]. manganese transport via ABC system, periplasmatic, no gene assigned.
- H+ [periplasm] + Mn2+ [periplasm] => H+ [cytosol] + Mn2+ [cytosol]. manganese transport in via proton symport, periplasmatic, no gene assigned.
- D-Mannitol [extracellular space] <=> D-Mannitol [periplasm]. D-Mannitol diffusion extracellular to periplasm, no gene assigned.
- D-Mannitol [periplasm] + Phosphoenolpyruvate [cytosol] => D-Mannitol 1-phosphate [cytosol] + Pyruvate [cytosol]. mannitol transport via PEP:Pyr PTS, periplasmatic, no gene assigned.
- Sodium [extracellular space] <=> Sodium [periplasm]. Sodium diffusion extracellular to periplasm, no gene assigned.
- H+ [periplasm] + Sodium [cytosol] => H+ [cytosol] + Sodium [periplasm]. sodium transport out via proton antiport, periplasmatic, no gene assigned.
- Nitrosochloramphenicol [extracellular space] <=> Nitrosochloramphenicol [periplasm]. Nitrosochloramphenicol diffusion extracellular to periplasm, no gene assigned.
- Ammonium [periplasm] <=> Ammonium [cytosol]. Transport of Ammonium ion, periplasmatic, no gene assigned.
- Ammonium [extracellular space] <=> Ammonium [periplasm]. Ammonium diffusion extracellular to periplasm, no gene assigned.
- nickel [extracellular space] <=> nickel [periplasm]. nickel diffusion extracellular to periplasm, no gene assigned.
- ATP [cytosol] + H2O [cytosol] + nickel [periplasm] => ADP [cytosol] + H+ [cytosol] + nickel [cytosol] + phosphate [cytosol]. nickel transport via ABC system, periplasmatic, no gene assigned.
- NMN [extracellular space] <=> NMN [periplasm]. NMN diffusion extracellular to periplasm, no gene assigned.
- NMN [periplasm] => NMN [cytosol]. NMN permease, periplasmatic, no gene assigned.
- Nitrite [extracellular space] <=> Nitrite [periplasm]. Nitrite diffusion extracellular to periplasm, no gene assigned.
- H+ [periplasm] + Nitrite [periplasm] => H+ [cytosol] + Nitrite [cytosol]. nitrite transport in via proton symport, irreversible, periplasmatic, no gene assigned.
- Nitrite [cytosol] + Nitrate [periplasm] => Nitrite [periplasm] + Nitrate [cytosol]. nitrate transport in via nitrite antiport, periplasmatic, no gene assigned.
- Nitrate [extracellular space] <=> Nitrate [periplasm]. Nitrate diffusion extracellular to periplasm, no gene assigned.
- H+ [periplasm] + Nitrate [periplasm] => H+ [cytosol] + Nitrate [cytosol]. nitrate transport in via proton symport, periplasmatic, no gene assigned.
- Nitrazepam, Benzalin, Neozepam [extracellular space] <=> Nitrazepam, Benzalin, Neozepam [periplasm]. Nitrazepam, Benzalin, Neozepam diffusion extracellular to periplasm, no gene assigned.
- O2 [periplasm] => O2 [cytosol]. O2 transport in via diffusion, periplasmatic, no gene assigned.
- O2 [extracellular space] <=> O2 [periplasm]. O2 diffusion extracellular to periplasm, no gene assigned.
- Oxaloacetate [extracellular space] <=> Oxaloacetate [periplasm]. Oxaloacetate diffusion extracellular to periplasm (EC 5.3.2.2), no gene assigned.
- H+ [periplasm] + Oxaloacetate [periplasm] <=> H+ [cytosol] + Oxaloacetate [cytosol]. Oxaloacetate transport in via proton symport reversible, periplasmatic, no gene assigned.
- octadecanoate (n-C18:0) [extracellular space] <=> octadecanoate (n-C18:0) [periplasm]. octadecanoate (n-C18:0) diffusion extracellular to periplasm, no gene assigned.
- H+ [periplasm] + octadecanoate (n-C18:0) [periplasm] => H+ [cytosol] + octadecanoate (n-C18:0) [cytosol]. Octadecanoate transport via proton symport, periplasmatic, no gene assigned.
- oxalate(2-) [cytosol] => oxalate(2-) [periplasm]. Oxalate secretion by diffusion, periplasmatic, no gene assigned.
- oxalate(2-) [extracellular space] <=> oxalate(2-) [periplasm]. oxalate(2-) diffusion extracellular to periplasm, no gene assigned.
- Lead [extracellular space] <=> Lead [periplasm]. Lead diffusion extracellular to periplasm, no gene assigned.
- ATP [cytosol] + H2O [cytosol] + Lead [cytosol] => ADP [cytosol] + H+ [cytosol] + Lead [periplasm] + phosphate [cytosol]. Lead (Pb+2) ABC transporter, periplasmatic, no gene assigned.
- p-Cresol [extracellular space] <=> p-Cresol [periplasm]. p-Cresol diffusion extracellular to periplasm, no gene assigned.
- H+ [periplasm] + p-Cresol [periplasm] <=> H+ [cytosol] + p-Cresol [cytosol]. p-cresol transport via proton symport, periplasmatic, no gene assigned.
- Protoheme [extracellular space] <=> Protoheme [periplasm]. Protoheme diffusion extracellular to periplasm, no gene assigned.
- ATP [cytosol] + H2O [cytosol] + Protoheme [periplasm] => ADP [cytosol] + H+ [cytosol] + Protoheme [cytosol] + phosphate [cytosol]. Heme transport via ABC system, periplasmatic, no gene assigned.
- L-phenylalanine [extracellular space] <=> L-phenylalanine [periplasm]. L-phenylalanine diffusion extracellular to periplasm, no gene assigned.
- H+ [periplasm] + L-phenylalanine [periplasm] => H+ [cytosol] + L-phenylalanine [cytosol]. L-phenylalanine transport via proton symport, periplasmatic, no gene assigned.
- L-phenylalanine [periplasm] <=> L-phenylalanine [cytosol]. Transport of L-Phenylalanine  via Diffusion, periplasmatic, no gene assigned.
- Pimelate [extracellular space] <=> Pimelate [periplasm]. Pimelate diffusion extracellular to periplasm, no gene assigned.
- Pimelate [periplasm] <=> Pimelate [cytosol]. pimelate transport via diffusion, reversible, periplasmatic, no gene assigned.
- ATP [cytosol] + H2O [cytosol] + phosphate [periplasm] => ADP [cytosol] + H+ [cytosol] + 2 phosphate [cytosol]. phosphate transport via ABC system, periplasmatic, no gene assigned.
- H+ [periplasm] + phosphate [periplasm] => H+ [cytosol] + phosphate [cytosol]. PIt6b irreversible, periplasmatic, no gene assigned.
- 3 Sodium [periplasm] + phosphate [periplasm] => 3 Sodium [cytosol] + phosphate [cytosol]. PIt7ir, periplasmatic, no gene assigned.
- phosphate [extracellular space] <=> phosphate [periplasm]. hydrogenphosphate diffusion extracellular to periplasm, no gene assigned.
- (R)-Pantothenate [extracellular space] <=> (R)-Pantothenate [periplasm]. (R)-Pantothenate diffusion extracellular to periplasm, no gene assigned.
- Sodium [periplasm] + (R)-Pantothenate [periplasm] => Sodium [cytosol] + (R)-Pantothenate [cytosol]. Pantothenate sodium symporter, periplasmatic, no gene assigned.
- H+ [cytosol] + Propionate [cytosol] <=> H+ [periplasm] + Propionate [periplasm]. Propionate transport via proton symport reversible, periplasmatic, no gene assigned.
- Propionate [extracellular space] <=> Propionate [periplasm]. propionate diffusion extracellular to periplasm, no gene assigned.
- Diphosphate [cytosol] => Diphosphate [periplasm]. Diphosphate exporter, periplasmatic, no gene assigned.
- Diphosphate [extracellular space] <=> Diphosphate [periplasm]. Diphosphate diffusion extracellular to periplasm, no gene assigned.
- Phenylpropanoate [extracellular space] <=> Phenylpropanoate [periplasm]. Phenylpropanoate diffusion extracellular to periplasm, no gene assigned.
- H+ [periplasm] + Phenylpropanoate [periplasm] <=> H+ [cytosol] + Phenylpropanoate [cytosol]. 3-phenylpropionate transport via proton symport, reversible, periplasmatic, no gene assigned.
- L-proline [extracellular space] <=> L-proline [periplasm]. L-proline diffusion extracellular to periplasm, no gene assigned.
- L-proline [periplasm] <=> L-proline [cytosol]. Transport of Proline via Pat4, periplasmatic, no gene assigned.
- ATP [cytosol] + H2O [cytosol] + L-proline [periplasm] => ADP [cytosol] + H+ [cytosol] + phosphate [cytosol] + L-proline [cytosol]. L-proline transport via ABC system, periplasmatic, no gene assigned.
- H+ [periplasm] + L-proline [periplasm] => H+ [cytosol] + L-proline [cytosol]. L proline transport in via proton symport, periplasmatic, no gene assigned.
- Sodium [periplasm] + L-proline [periplasm] => Sodium [cytosol] + L-proline [cytosol]. Na+/Proline-L Symporter, periplasmatic, no gene assigned.
- Putrescine [extracellular space] <=> Putrescine [periplasm]. Putrescine diffusion extracellular to periplasm, no gene assigned.
- ATP [cytosol] + H2O [cytosol] + Putrescine [periplasm] => ADP [cytosol] + H+ [cytosol] + phosphate [cytosol] + Putrescine [cytosol]. Putrescine-ABC transport, periplasmatic (EC 3.6.3.31), no gene assigned.
- H+ [periplasm] + Putrescine [periplasm] => H+ [cytosol] + Putrescine [cytosol]. putrescine transport in via proton symport, periplasmatic, no gene assigned.
- Pyruvate [extracellular space] <=> Pyruvate [periplasm]. pyruvate diffusion extracellular to periplasm, no gene assigned.
- D-ribose [extracellular space] <=> D-ribose [periplasm]. D-ribose diffusion extracellular to periplasm, no gene assigned.
- ATP [cytosol] + H2O [cytosol] + D-ribose [periplasm] => ADP [cytosol] + H+ [cytosol] + phosphate [cytosol] + D-ribose [cytosol]. D-ribose transport via ABC system, periplasmatic (EC 3.6.3.17), no gene assigned.
- ATP [cytosol] + H2O [cytosol] + D-ribose [cytosol] => ADP [cytosol] + H+ [cytosol] + phosphate [cytosol] + D-ribose [periplasm]. D-ribose transport out via ABC system, periplasmatic, no gene assigned.
- L-Rhamnose [extracellular space] <=> L-Rhamnose [periplasm]. L-Rhamnose diffusion extracellular to periplasm, no gene assigned.
- H+ [periplasm] + L-Rhamnose [periplasm] <=> H+ [cytosol] + L-Rhamnose [cytosol]. L-rhamnose transport via proton symport, periplasmatic, no gene assigned.
- Salicin [extracellular space] <=> Salicin [periplasm]. Salicin diffusion extracellular to periplasm, no gene assigned.
- Phosphoenolpyruvate [cytosol] + Salicin [periplasm] => Pyruvate [cytosol] + Salicin 6-phosphate [cytosol]. salicin transport via PEP:Pyr PTS, periplasmatic, no gene assigned.
- D-glucitol [extracellular space] <=> D-glucitol [periplasm]. D-glucitol diffusion extracellular to periplasm, no gene assigned.
- Phosphoenolpyruvate [cytosol] + D-glucitol [periplasm] => Pyruvate [cytosol] + D-Sorbitol 6-phosphate [cytosol]. D sorbitol transport via PEPPyr PTS, periplasmatic, no gene assigned.
- H+ [periplasm] + D-glucitol [periplasm] <=> H+ [cytosol] + D-glucitol [cytosol]. D sorbitol transport in via proton symport, periplasmatic, no gene assigned.
- selenite [extracellular space] <=> selenite [periplasm]. selenite diffusion extracellular to periplasm, no gene assigned.
- selenate [extracellular space] <=> selenate [periplasm]. selenate diffusion extracellular to periplasm, no gene assigned.
- D-serine [extracellular space] <=> D-serine [periplasm]. D-serine diffusion extracellular to periplasm, no gene assigned.
- H+ [periplasm] + D-serine [periplasm] <=> H+ [cytosol] + D-serine [cytosol]. d_Serine transport via proton symport, periplasmatic, no gene assigned.
- L-serine [extracellular space] <=> L-serine [periplasm]. L-serine diffusion extracellular to periplasm, no gene assigned.
- H+ [periplasm] + L-serine [periplasm] => H+ [cytosol] + L-serine [cytosol]. Major Facilitator (Mfs) Tcdb:2.A.18.8.1, periplasmatic, no gene assigned.
- L-serine [periplasm] <=> L-serine [cytosol]. Major Facilitator (Mfs) Tcdb:2.A.1.44.1, periplasmatic, no gene assigned.
- Siroheme [extracellular space] <=> Siroheme [periplasm]. Siroheme diffusion extracellular to periplasm, no gene assigned.
- ATP [cytosol] + H2O [cytosol] + Siroheme [periplasm] => ADP [cytosol] + H+ [cytosol] + phosphate [cytosol] + Siroheme [cytosol]. Siroheme transport via ABC system, periplasmatic, no gene assigned.
- sulfate [extracellular space] <=> sulfate [periplasm]. sulfate diffusion extracellular to periplasm, no gene assigned.
- ATP [cytosol] + H2O [cytosol] + sulfate [periplasm] => ADP [cytosol] + H+ [cytosol] + phosphate [cytosol] + sulfate [cytosol]. sulfate transport via ABC system, periplasmatic (EC 3.6.3.25), no gene assigned.
- Spermidine [extracellular space] <=> Spermidine [periplasm]. Spermidine diffusion extracellular to periplasm, no gene assigned.
- ATP [cytosol] + H2O [cytosol] + Spermidine [periplasm] => ADP [cytosol] + H+ [cytosol] + phosphate [cytosol] + Spermidine [cytosol]. spermidine transport via ABC system, periplasmatic (EC 3.6.3.31), no gene assigned.
- Sucrose [extracellular space] <=> Sucrose [periplasm]. Sucrose diffusion extracellular to periplasm, no gene assigned.
- Phosphoenolpyruvate [cytosol] + Sucrose [periplasm] => Pyruvate [cytosol] + Sucrose 6-phosphate [cytosol]. sucrose transport via PEP:Pyr PTS, periplasmatic, no gene assigned.
- Taurine [extracellular space] <=> Taurine [periplasm]. Taurine diffusion extracellular to periplasm, no gene assigned.
- taurocholate [extracellular space] <=> taurocholate [periplasm]. Taurocholate diffusion extracellular to periplasm, no gene assigned.
- taurochenodeoxycholate [extracellular space] <=> taurochenodeoxycholate [periplasm]. taurochenodeoxycholate diffusion extracellular to periplasm, no gene assigned.
- Taurodeoxycholic acid [extracellular space] <=> Taurodeoxycholic acid [periplasm]. Taurodeoxycholic acid diffusion extracellular to periplasm, no gene assigned.
- Thiamin [extracellular space] <=> Thiamin [periplasm]. Thiamin diffusion extracellular to periplasm, no gene assigned.
- ATP [cytosol] + H2O [cytosol] + Thiamin [periplasm] => ADP [cytosol] + H+ [cytosol] + phosphate [cytosol] + Thiamin [cytosol]. thiamine transport via ABC system, periplasmatic, no gene assigned.
- L-threonine [extracellular space] <=> L-threonine [periplasm]. L-threonine diffusion extracellular to periplasm, no gene assigned.
- H+ [periplasm] + L-threonine [periplasm] <=> H+ [cytosol] + L-threonine [cytosol]. L-threonine reversible transport via proton symport, periplasmatic, no gene assigned.
- Thymidine [extracellular space] <=> Thymidine [periplasm]. Thymidine diffusion extracellular to periplasm, no gene assigned.
- H+ [periplasm] + Thymidine [periplasm] <=> H+ [cytosol] + Thymidine [cytosol]. Thymidine Transport in via Proton Symport Reversible, periplasmatic, no gene assigned.
- Trimethylamine N-oxide [extracellular space] <=> Trimethylamine N-oxide [periplasm]. Trimethylamine N-oxide diffusion extracellular to periplasm, no gene assigned.
- trimethylamine [extracellular space] <=> trimethylamine [periplasm]. trimethylamine diffusion extracellular to periplasm, no gene assigned.
- Trehalose [extracellular space] <=> Trehalose [periplasm]. Trehalose diffusion extracellular to periplasm, no gene assigned.
- Phosphoenolpyruvate [cytosol] + Trehalose [periplasm] => Pyruvate [cytosol] + alpha,alpha-Trehalose 6-phosphate [cytosol]. trehalose transport via PEP:Pyr PTS, periplasmatic (EC 2.7.1.69), no gene assigned.
- L-tryptophan [extracellular space] <=> L-tryptophan [periplasm]. L-tryptophan diffusion extracellular to periplasm, no gene assigned.
- H+ [periplasm] + L-tryptophan [periplasm] <=> H+ [cytosol] + L-tryptophan [cytosol]. L-tryptophan reversible transport via proton symport, periplasmatic, no gene assigned.
- thiosulfate(2-) [extracellular space] <=> thiosulfate(2-) [periplasm]. thiosulfate(2-) diffusion extracellular to periplasm, no gene assigned.
- ATP [cytosol] + H2O [cytosol] + thiosulfate(2-) [periplasm] => ADP [cytosol] + H+ [cytosol] + phosphate [cytosol] + thiosulfate(2-) [cytosol]. thiosulfate transport via ABC system, periplasmatic (EC 3.6.3.25), no gene assigned.
- tetradecanoate (n-C14:0) [extracellular space] <=> tetradecanoate (n-C14:0) [periplasm]. tetradecanoate (n-C14:0) diffusion extracellular to periplasm, no gene assigned.
- H+ [periplasm] + tetradecanoate (n-C14:0) [periplasm] => H+ [cytosol] + tetradecanoate (n-C14:0) [cytosol]. Tetradecanoate transport via proton symport, periplasmatic, no gene assigned.
- L-tyrosine [extracellular space] <=> L-tyrosine [periplasm]. L-tyrosine diffusion extracellular to periplasm, no gene assigned.
- H+ [periplasm] + L-tyrosine [periplasm] <=> H+ [cytosol] + L-tyrosine [cytosol]. L-tyrosine reversible transport via proton symport, periplasmatic, no gene assigned.
- uracil [extracellular space] <=> uracil [periplasm]. uracil diffusion extracellular to periplasm, no gene assigned.
- H+ [periplasm] + uracil [periplasm] => H+ [cytosol] + uracil [cytosol]. uracil transport in via proton symport, periplasmatic, no gene assigned.
- Uridine [extracellular space] <=> Uridine [periplasm]. Uridine diffusion extracellular to periplasm, no gene assigned.
- H+ [periplasm] + Uridine [periplasm] <=> H+ [cytosol] + Uridine [cytosol]. Uridine Transport in via Proton Symport Reversible, periplasmatic, no gene assigned.
- L-valine [extracellular space] <=> L-valine [periplasm]. L-valine diffusion extracellular to periplasm, no gene assigned.
- ATP [cytosol] + H2O [cytosol] + L-valine [periplasm] => ADP [cytosol] + H+ [cytosol] + phosphate [cytosol] + L-valine [cytosol]. L-valine transport via ABC system, periplasmatic, no gene assigned.
- H+ [periplasm] + L-valine [periplasm] <=> H+ [cytosol] + L-valine [cytosol]. L-valine reversible transport via proton symport, periplasmatic, no gene assigned.
- Xanthine [extracellular space] <=> Xanthine [periplasm]. Xanthine diffusion extracellular to periplasm, no gene assigned.
- H+ [periplasm] + Xanthine [periplasm] => H+ [cytosol] + Xanthine [cytosol]. xanthine transport in via proton symport, periplasmatic, no gene assigned.
- xanthosine [extracellular space] <=> xanthosine [periplasm]. xanthosine diffusion extracellular to periplasm, no gene assigned.
- H+ [periplasm] + xanthosine [periplasm] <=> H+ [cytosol] + xanthosine [cytosol]. Xanthosine transport via proton symport (periplasm), periplasmatic, no gene assigned.
- aldehydo-D-xylose [extracellular space] <=> aldehydo-D-xylose [periplasm]. aldehydo-D-xylose diffusion extracellular to periplasm, no gene assigned.
- ATP [cytosol] + H2O [cytosol] + aldehydo-D-xylose [periplasm] => ADP [cytosol] + H+ [cytosol] + phosphate [cytosol] + aldehydo-D-xylose [cytosol]. D-xylose transport via ABC system, periplasmatic, no gene assigned.
- aldehydo-D-xylose [periplasm] <=> aldehydo-D-xylose [cytosol]. D-Xylose Reversible Transport, periplasmatic, no gene assigned.
- Zinc [extracellular space] <=> Zinc [periplasm]. Zinc diffusion extracellular to periplasm, no gene assigned.
- ATP [cytosol] + H2O [cytosol] + Zinc [periplasm] => ADP [cytosol] + H+ [cytosol] + phosphate [cytosol] + Zinc [cytosol]. zinc transport via ABC system, periplasmatic (EC 3.6.3.5), no gene assigned.

Subsystem: Transport, periplasmatic